AGORA2 Streptococcus agalactiae FSL S3 586: Heme synthesis
Organism: Streptococcus agalactiae FSL S3 586
7 reactions and 1 gene.

- Fe2+ + Protoporphyrin => 2 H+ + Protoheme in the cytosol. Ferrochelatase, Cytosol, no gene assigned.
- L-Glutamate 1-semialdehyde <=> 5-Amino-4-oxopentanoate in the cytosol. glutamate-1-semialdehyde aminotransferase (EC 5.4.3.8), no gene assigned.
- 2 5-Amino-4-oxopentanoate => 2 H2O + H+ + Porphobilinogen in the cytosol. Porphobilinogen Synthase (EC 4.2.1.24), no gene assigned.
- H2O + 4 Porphobilinogen => Hydroxymethylbilane + 4 Ammonium in the cytosol. Hydroxymethylbilane Synthase (EC 2.5.1.61, 4.3.1.8), no gene assigned.
- Hydroxymethylbilane => H2O + Uroporphyrinogen III in the cytosol. Uroporphyrinogen-Iii Synthase (EC 4.2.1.75), no gene assigned.
- 4 H+ + Uroporphyrinogen III => 4 CO2 + Coproporphyrinogen III in the cytosol. Uroporphyrinogen Decarboxylase (Uroporphyrinogen Iii) (EC 4.1.1.37), no gene assigned.
- Coproporphyrinogen III + 2 H+ + O2 => 2 CO2 + 2 H2O + Protoporphyrinogen IX in the cytosol. Coproporphyrinogen Oxidase (O2 Required) (EC 1.3.3.3), encoded by SAG0014_RS24825.